Fatty acid biosynthesis in Bartonella henselae (strain ATCC 49882 / Houston 1)
Subsystem of Path2Models BMID000000140845, a genome-scale metabolic model of Bartonella henselae (strain ATCC 49882 / Houston 1). It holds 42 reactions and 15 genes.
The model assigns no subsystems; reactions are grouped by the KEGG pathway of their KEGG reaction, so a group may be only a fragment of its pathway. Arrows are two-way because the pipeline did not curate directions.

1. R07765 (MNXR1839_i), EC 1.3.1.93
   H(+) + NADH(2-) + (2E)-Octadecenoyl-[acp] <-> Octadecanoyl-[acyl-carrier protein] + NAD(+)  (intracellular)
   Genes: BH01270 or BH04310
   KEGG R07765

2. Hexadecanoyl-[acyl-carrier protein]:malonyl-CoA C-acyltransferase(decarboxylating, oxoacyl- and enoyl-reducing) (MNXR1835_i), EC 1.3.1.9, 2.3.1.86
   H(+) + NADH(2-) + trans-Hexadec-2-enoyl-[acp] <-> NAD(+) + palmitoyl-[acyl-carrier protein]  (intracellular)
   Genes: BH01270 or BH04310
   KEGG R04969

3. R07762 (MNXR36453_i), EC 2.3.1.179, 2.3.1.199, 2.3.1.41
   CO(2) + 3-Oxostearoyl-[acp] + holo-[acyl-carrier protein] <-> carboxyacetyl-[acyl-carrier protein] + palmitoyl-[acyl-carrier protein]  (intracellular)
   Genes: BH05370 or BH07440 or BH07450 or BH01280
   KEGG R07762

4. Hexadecanoyl-[acyl-carrier protein:malonyl-CoA C-acyltransferase(decarboxylating, oxoacyl- and enoyl-reducing and thioester-hydrolysing) (MNXR1836_i), EC 1.3.1.10, 2.3.1.85
   H(+) + trans-Hexadec-2-enoyl-[acp] + NADPH <-> NADP(+) + palmitoyl-[acyl-carrier protein]  (intracellular)
   Genes: BH01270 or BH04310
   KEGG R04970

5. R07763 (MNXR192_i), EC 1.1.1.100
   H(+) + 3-Oxostearoyl-[acp] + NADPH <-> 3-Hydroxyoctadecanoyl-[acp] + NADP(+)  (intracellular)
   Genes: BH05350
   KEGG R07763

6. R07764 (MNXR148_i), EC 4.2.1.134
   H2O + (2E)-Octadecenoyl-[acp] <-> 3-Hydroxyoctadecanoyl-[acp]  (intracellular)
   Genes: BH06300
   KEGG R07764

7. (3R)-3-Hydroxypalmitoyl-[acyl-carrier-protein]:NADP+ oxidoreductase (MNXR190_i), EC 1.1.1.100, 2.3.1.85, 2.3.1.86
   H(+) + 3-oxopalmitoyl-[acyl-carrier protein] + NADPH <-> (3R)-3-Hydroxypalmitoyl-[acyl-carrier protein] + NADP(+)  (intracellular)
   Genes: BH05350
   KEGG R04543

8. (3R)-3-Hydroxypalmitoyl-[acyl-carrier-protein] hydro-lyase (MNXR146_i), EC 2.3.1.85, 2.3.1.86, 4.2.1.59, 4.2.1.61
   H2O + trans-Hexadec-2-enoyl-[acp] <-> (3R)-3-Hydroxypalmitoyl-[acyl-carrier protein]  (intracellular)
   Genes: BH01290 or BH06300
   KEGG R04544

9. (3R)-3-Hydroxytetradecanoyl-[acyl-carrier-protein]:NADP+ oxidoreductase (MNXR188_i), EC 1.1.1.100, 2.3.1.85, 2.3.1.86
   H(+) + 3-Oxotetradecanoyl-[acp] + NADPH <-> (3R)-3-Hydroxytetradecanoyl-[acyl-carrier protein] + NADP(+)  (intracellular)
   Genes: BH05350
   KEGG R04566

10. (3R)-3-Hydroxypalmitoyl-[acyl-carrier-protein] hydro-lyase (MNXR144_i), EC 2.3.1.85, 2.3.1.86, 4.2.1.59, 4.2.1.61
   H2O + trans-Tetradec-2-enoyl-[acp] <-> (3R)-3-Hydroxytetradecanoyl-[acyl-carrier protein]  (intracellular)
   Genes: BH01290 or BH06300
   KEGG R04568

11. (3R)-3-Hydroxydodecanoyl-[acyl-carrier-protein]:NADP+ oxidoreductase (MNXR186_i), EC 1.1.1.100, 2.3.1.85, 2.3.1.86
   H(+) + 3-Oxododecanoyl-[acp] + NADPH <-> (R)-3-Hydroxydodecanoyl-[acp] + NADP(+)  (intracellular)
   Genes: BH05350
   KEGG R04964

12. (3R)-3-Hydroxybutanoyl-[acyl-carrier-protein] hydro-lyase (MNXR142_i), EC 2.3.1.85, 2.3.1.86, 4.2.1.58, 4.2.1.59, 4.2.1.60, 4.2.1.61
   H2O + trans-Dodec-2-enoyl-[acp] <-> (R)-3-Hydroxydodecanoyl-[acp]  (intracellular)
   Genes: BH01290 or BH06300
   KEGG R04965

13. (3R)-3-Hydroxydecanoyl-[acyl-carrier-protein]:NADP+ oxidoreductase (MNXR185_i), EC 1.1.1.100, 2.3.1.85, 2.3.1.86
   H(+) + 3-Oxodecanoyl-[acp] + NADPH <-> (3R)-3-Hydroxydecanoyl-[acyl-carrier protein] + NADP(+)  (intracellular)
   Genes: BH05350
   KEGG R04534

14. (3R)-3-Hydroxybutanoyl-[acyl-carrier-protein] hydro-lyase (MNXR141_i), EC 2.3.1.85, 2.3.1.86, 4.2.1.58, 4.2.1.59, 4.2.1.60, 4.2.1.61
   H2O + trans-Dec-2-enoyl-[acp] <-> (3R)-3-Hydroxydecanoyl-[acyl-carrier protein]  (intracellular)
   Genes: BH01290 or BH06300
   KEGG R04535

15. (3R)-3-Hydroxyoctanoyl-[acyl-carrier-protein]:NADP+ oxidoreductase (MNXR196_i), EC 1.1.1.100, 2.3.1.85, 2.3.1.86
   H(+) + 3-Oxooctanoyl-[acp] + NADPH <-> (3R)-3-Hydroxyoctanoyl-[acyl-carrier protein] + NADP(+)  (intracellular)
   Genes: BH05350
   KEGG R04536

16. (3R)-3-Hydroxybutanoyl-[acyl-carrier-protein] hydro-lyase (MNXR152_i), EC 2.3.1.85, 2.3.1.86, 4.2.1.58, 4.2.1.59, 4.2.1.61
   H2O + trans-Oct-2-enoyl-[acp] <-> (3R)-3-Hydroxyoctanoyl-[acyl-carrier protein]  (intracellular)
   Genes: BH01290 or BH06300
   KEGG R04537

17. (3R)-3-Hydroxyhexanoyl-[acyl-carrier-protein]:NADP+ oxidoreductase (MNXR195_i), EC 1.1.1.100, 2.3.1.85, 2.3.1.86
   H(+) + 3-Oxohexanoyl-[acp] + NADPH <-> (R)-3-Hydroxyhexanoyl-[acp] + NADP(+)  (intracellular)
   Genes: BH05350
   KEGG R04953

18. (3R)-3-Hydroxybutanoyl-[acyl-carrier-protein] hydro-lyase (MNXR151_i), EC 2.3.1.85, 2.3.1.86, 4.2.1.58, 4.2.1.59
   H2O + trans-Hex-2-enoyl-[acp] <-> (R)-3-Hydroxyhexanoyl-[acp]  (intracellular)
   Genes: BH01290 or BH06300
   KEGG R04954

19. (3R)-3-Hydroxybutanoyl-[acyl-carrier protein]:NADP+ oxidoreductase (MNXR15709_i), EC 1.1.1.100, 2.3.1.85, 2.3.1.86
   H(+) + acetoacetyl-[acyl-carrier protein] + NADPH <-> NADP(+) + (3R)-3-Hydroxybutanoyl-[acyl-carrier protein]  (intracellular)
   Genes: BH05350
   KEGG R04533

20. (3R)-3-Hydroxybutanoyl-[acyl-carrier-protein] hydro-lyase (MNXR7646_i), EC 4.2.1.58, 4.2.1.59
   H2O + But-2-enoyl-[acyl-carrier protein] <-> (3R)-3-Hydroxybutanoyl-[acyl-carrier protein]  (intracellular)
   Genes: BH01290 or BH06300
   KEGG R04428

21. Tetradecanoyl-[acyl-carrier protein]:malonyl-CoA C-acyltransferase(decarboxylating, oxoacyl- and enoyl-reducing and thioester-hydrolysing) (MNXR1832_i), EC 1.3.1.10, 2.3.1.85
   H(+) + trans-Tetradec-2-enoyl-[acp] + NADPH <-> NADP(+) + myristoyl-[acyl-carrier protein]  (intracellular)
   Genes: BH01270 or BH04310
   KEGG R04967

22. Tetradecanoyl-[acyl-carrier protein]:malonyl-[acyl-carrier-protein] C-acyltransferase (decarboxylating) (MNXR36129_i), EC 2.3.1.179, 2.3.1.180, 2.3.1.41, 2.3.1.85, 2.3.1.86
   CO(2) + 3-oxopalmitoyl-[acyl-carrier protein] + holo-[acyl-carrier protein] <-> carboxyacetyl-[acyl-carrier protein] + myristoyl-[acyl-carrier protein]  (intracellular)
   Genes: BH05370 or BH07440 or BH07450 or BH01280
   KEGG R04968

23. Acyl-[acyl-carrier-protein]:malonyl-[acyl-carrier-protein] C-acyltransferase (decarboxylating) (MNXR36022_i), EC 2.3.1.179, 2.3.1.180, 2.3.1.41, 2.3.1.85, 2.3.1.86
   acetyl-[acyl-carrier protein] + carboxyacetyl-[acyl-carrier protein] <-> acetoacetyl-[acyl-carrier protein] + CO(2) + holo-[acyl-carrier protein]  (intracellular)
   Genes: BH07630 or BH01280 or BH05370 or BH07440 or BH07450
   KEGG R04355

24. acetyl-CoA:[acyl-carrier-protein] S-acetyltransferase (MNXR35617_i), EC 2.3.1.179, 2.3.1.180, 2.3.1.38, 2.3.1.41, 2.3.1.85, 2.3.1.86
   CoA + acetyl-[acyl-carrier protein] <-> acetyl-CoA(4-) + holo-[acyl-carrier protein]  (intracellular)
   Genes: BH07630
   KEGG R01624

25. dodecanoyl-[acyl-carrier-protein]:malonyl-[acyl-carrier-protein] C-acyltransferase (decarboxylating) (MNXR54913_i), EC 2.3.1.179, 2.3.1.180, 2.3.1.41, 2.3.1.85, 2.3.1.86
   CO(2) + 3-Oxotetradecanoyl-[acp] + holo-[acyl-carrier protein] <-> carboxyacetyl-[acyl-carrier protein] + a dodecanoyl-[acp]  (intracellular)
   Genes: BH05370 or BH07440 or BH07450 or BH01280
   KEGG R04726

26. Dodecanoyl-[acyl-carrier protein]:malonyl-CoA C-acyltransferase(decarboxylating, oxoacyl- and enoyl-reducing) (MNXR55308_i), EC 1.3.1.9, 2.3.1.86
   H(+) + NADH(2-) + trans-Dodec-2-enoyl-[acp] <-> a dodecanoyl-[acp] + NAD(+)  (intracellular)
   Genes: BH01270 or BH04310
   KEGG R04724

27. Dodecanoyl-[acyl-carrier protein]: malonyl-CoA C-acyltransferase(decarboxylating, oxoacyl- and enoyl-reducing and thioester-hydrolysing) (MNXR55309_i), EC 1.3.1.10, 2.3.1.85
   H(+) + trans-Dodec-2-enoyl-[acp] + NADPH <-> NADP(+) + a dodecanoyl-[acp]  (intracellular)
   Genes: BH01270 or BH04310
   KEGG R04725

28. Decanoyl-[acyl-carrier protein]:malonyl-CoA C-acyltransferase(decarboxylating, oxoacyl- and enoyl-reducing and thioester-hydrolysing) (MNXR1826_i), EC 1.3.1.10, 2.3.1.85
   H(+) + trans-Dec-2-enoyl-[acp] + NADPH <-> decanoyl-[acyl-carrier protein] + NADP(+)  (intracellular)
   Genes: BH01270 or BH04310
   KEGG R04962

29. Decanoyl-[acyl-carrier protein]:malonyl-[acyl-carrier-protein] C-acyltransferase (decarboxylating) (MNXR36128_i), EC 2.3.1.179, 2.3.1.180, 2.3.1.41, 2.3.1.85, 2.3.1.86
   CO(2) + 3-Oxododecanoyl-[acp] + holo-[acyl-carrier protein] <-> decanoyl-[acyl-carrier protein] + carboxyacetyl-[acyl-carrier protein]  (intracellular)
   Genes: BH05370 or BH07440 or BH07450 or BH01280
   KEGG R04963

30. Decanoyl-[acyl-carrier protein]:malonyl-CoA C-acyltransferase(decarboxylating, oxoacyl- and enoyl-reducing) (MNXR1825_i), EC 1.3.1.9, 2.3.1.86
   H(+) + NADH(2-) + trans-Dec-2-enoyl-[acp] <-> decanoyl-[acyl-carrier protein] + NAD(+)  (intracellular)
   Genes: BH01270 or BH04310
   KEGG R04961

31. Tetradecanoyl-[acyl-carrier protein]:malonyl-CoA C-acyltransferase(decarboxylating, oxoacyl- and enoyl-reducing) (MNXR1831_i), EC 1.3.1.9, 2.3.1.86
   H(+) + NADH(2-) + trans-Tetradec-2-enoyl-[acp] <-> myristoyl-[acyl-carrier protein] + NAD(+)  (intracellular)
   Genes: BH01270 or BH04310
   KEGG R04966

32. Octanoyl-[acyl-carrier protein]:malonyl-CoA C-acyltransferase(decarboxylating, oxoacyl- and enoyl-reducing) (MNXR1847_i), EC 1.3.1.9, 2.3.1.86
   H(+) + NADH(2-) + trans-Oct-2-enoyl-[acp] <-> NAD(+) + octanoyl-[acyl-carrier protein]  (intracellular)
   Genes: BH01270 or BH04310
   KEGG R04958

33. Hexanoyl-[acyl-carrier protein]:malonyl-CoA C-acyltransferase(decarboxylating, oxoacyl- and enoyl-reducing) (MNXR1845_i), EC 1.3.1.9, 2.3.1.86
   H(+) + NADH(2-) + trans-Hex-2-enoyl-[acp] <-> Hexanoyl-[acp] + NAD(+)  (intracellular)
   Genes: BH01270 or BH04310
   KEGG R04955

34. hexanoyl-[acyl-carrier protein]:malonyl-[acyl-carrier-protein] C-acyltransferase (decarboxylating) (MNXR36126_i), EC 2.3.1.179, 2.3.1.180, 2.3.1.41, 2.3.1.85, 2.3.1.86
   CO(2) + 3-Oxooctanoyl-[acp] + holo-[acyl-carrier protein] <-> carboxyacetyl-[acyl-carrier protein] + Hexanoyl-[acp]  (intracellular)
   Genes: BH05370 or BH07440 or BH07450 or BH01280
   KEGG R04957

35. Hexanoyl-[acyl-carrier protein]:oxoacyl- and enoyl-reducing and thioester-hydrolysing) (MNXR1846_i), EC 1.3.1.10, 2.3.1.85
   H(+) + trans-Hex-2-enoyl-[acp] + NADPH <-> Hexanoyl-[acp] + NADP(+)  (intracellular)
   Genes: BH01270 or BH04310
   KEGG R04956

36. Octanoyl-[acyl-carrier protein]:malonyl-CoA C-acyltransferase(decarboxylating, oxoacyl- and enoyl-reducing and thioester-hydrolysing) (MNXR1848_i), EC 1.3.1.10, 2.3.1.85
   H(+) + trans-Oct-2-enoyl-[acp] + NADPH <-> NADP(+) + octanoyl-[acyl-carrier protein]  (intracellular)
   Genes: BH01270 or BH04310
   KEGG R04959

37. Butyryl-[acyl-carrier protein]:malonyl-CoA C-acyltransferase(decarboxylating, oxoacyl- and enoyl-reducing and thioester-hydrolysing) (MNXR1844_i), EC 1.3.1.10
   H(+) + But-2-enoyl-[acyl-carrier protein] + NADPH <-> Butyryl-[acp] + NADP(+)  (intracellular)
   Genes: BH01270 or BH04310
   KEGG R04430

38. butyryl-[acyl-carrier protein]:malonyl-[acyl-carrier-protein] C-acyltransferase (decarboxylating) (MNXR36125_i), EC 2.3.1.179, 2.3.1.180, 2.3.1.41, 2.3.1.85, 2.3.1.86
   CO(2) + 3-Oxohexanoyl-[acp] + holo-[acyl-carrier protein] <-> carboxyacetyl-[acyl-carrier protein] + Butyryl-[acp]  (intracellular)
   Genes: BH05370 or BH07440 or BH07450 or BH01280
   KEGG R04952

39. Butyryl-[acyl-carrier protein]:malonyl-CoA C-acyltransferase(decarboxylating, oxoacyl- and enoyl-reducing) (MNXR1843_i), EC 1.3.1.9, 2.3.1.86
   H(+) + NADH(2-) + But-2-enoyl-[acyl-carrier protein] <-> Butyryl-[acp] + NAD(+)  (intracellular)
   Genes: BH01270 or BH04310
   KEGG R04429

40. Octanoyl-[acyl-carrier protein]:malonyl-[acyl-carrier-protein] C-acyltransferase (decarboxylating) (MNXR36127_i), EC 2.3.1.179, 2.3.1.180, 2.3.1.41, 2.3.1.85, 2.3.1.86
   CO(2) + 3-Oxodecanoyl-[acp] + holo-[acyl-carrier protein] <-> carboxyacetyl-[acyl-carrier protein] + octanoyl-[acyl-carrier protein]  (intracellular)
   Genes: BH05370 or BH07440 or BH07450 or BH01280
   KEGG R04960

41. Malonyl-CoA:[acyl-carrier-protein] S-malonyltransferase (MNXR35619_i), EC 2.3.1.0, 2.3.1.39, 2.3.1.85, 2.3.1.86
   CoA + carboxyacetyl-[acyl-carrier protein] <-> malonyl-CoA(5-) + holo-[acyl-carrier protein]  (intracellular)
   Genes: BH05340
   KEGG R01626

42. Acetyl-CoA:carbon-dioxide ligase (ADP-forming) (MNXR358_i), EC 6.4.1.2
   H(+) + malonyl-CoA(5-) + ADP + phosphate <-> acetyl-CoA(4-) + ATP + bicarbonate  (intracellular)
   Genes: BH00340 or BH08050 or BH08060 or BH16340
   KEGG R00742

Genes: BH01270, BH04310, BH06300, BH05370, BH07440, BH07450, BH01280, BH05350, BH07630, BH01290, BH05340, BH00340, BH08050, BH08060, BH16340